Peptidoglycan biosynthesis - Verrucomicrobia bacterium IMCC26134
KEGG pathway vba00550
Organism: Verrucomicrobia bacterium IMCC26134 (Prokaryotes > Bacteria > Verrucomicrobiota > unclassified Verrucomicrobia)
Projected from a reference pathway through KEGG orthologs, so not all of it need apply to this organism.
Class: Metabolism > Glycan biosynthesis and metabolism

[Reactions]
UDP-N-acetyl-alpha-D-glucosamine => UDP-N-acetyl-3-(1-carboxyvinyl)-D-glucosamine. Phosphoenolpyruvate + UDP-N-acetyl-alpha-D-glucosamine <=> UDP-N-acetyl-3-(1-carboxyvinyl)-D-glucosamine + Orthophosphate (R00660, EC 2.5.1.7). Catalysed by UDP-N-acetylglucosamine 1-carboxyvinyltransferase: IMCC26134_09975.
UDP-N-acetylmuramate => UDP-N-acetylmuramoyl-L-alanine. ATP + UDP-N-acetylmuramate + L-Alanine <=> ADP + Orthophosphate + UDP-N-acetylmuramoyl-L-alanine (R03193, EC 6.3.2.8). Catalysed by UDP-N-acetylmuramate--alanine ligase: IMCC26134_02615.
UDP-N-acetylmuramoyl-L-alanine => UDP-N-acetylmuramoyl-L-alanyl-D-glutamate. ATP + UDP-N-acetylmuramoyl-L-alanine + D-Glutamate <=> ADP + Orthophosphate + UDP-N-acetylmuramoyl-L-alanyl-D-glutamate (R02783, EC 6.3.2.9). Catalysed by UDP-N-acetylmuramoylalanine--D-glutamate ligase: IMCC26134_02595.
UDPMurNAc(oyl-L-Ala-D-gamma-Glu-L-Lys-D-Ala-D-Ala) + di-trans,poly-cis-Undecaprenyl phosphate => MurAc(oyl-L-Ala-D-gamma-Glu-L-Lys-D-Ala-D-Ala)-diphospho-undecaprenol. UDPMurNAc(oyl-L-Ala-D-gamma-Glu-L-Lys-D-Ala-D-Ala) + di-trans,poly-cis-Undecaprenyl phosphate <=> UMP + MurAc(oyl-L-Ala-D-gamma-Glu-L-Lys-D-Ala-D-Ala)-diphospho-undecaprenol (R05629, EC 2.7.8.13). Catalysed by phospho-N-acetylmuramoyl-pentapeptide-transferase: IMCC26134_02590.
UDP-N-acetylmuramoyl-L-alanyl-D-glutamate => UDP-N-acetylmuramoyl-L-alanyl-gamma-D-glutamyl-meso-2,6-diaminopimelate. ATP + UDP-N-acetylmuramoyl-L-alanyl-D-glutamate + meso-2,6-Diaminoheptanedioate <=> ADP + Orthophosphate + UDP-N-acetylmuramoyl-L-alanyl-gamma-D-glutamyl-meso-2,6-diaminopimelate (R02788, EC 6.3.2.13). Catalysed by UDP-N-acetylmuramoyl-L-alanyl-D-glutamate--2,6-diaminopimelate ligase: IMCC26134_02580.
UDP-N-acetylmuramoyl-L-alanyl-D-glutamyl-6-carboxy-L-lysyl-D-alanyl-D-alanine + di-trans,poly-cis-Undecaprenyl phosphate => Undecaprenyl-diphospho-N-acetylmuramoyl-L-alanyl-D-glutamyl-meso-2,6-diaminopimeloyl-D-alanyl-D-alanine. UDP-N-acetylmuramoyl-L-alanyl-D-glutamyl-6-carboxy-L-lysyl-D-alanyl-D-alanine + di-trans,poly-cis-Undecaprenyl phosphate <=> UMP + Undecaprenyl-diphospho-N-acetylmuramoyl-L-alanyl-D-glutamyl-meso-2,6-diaminopimeloyl-D-alanyl-D-alanine (R05630, EC 2.7.8.13). Catalysed by phospho-N-acetylmuramoyl-pentapeptide-transferase: IMCC26134_02590.
D-Alanine <=> D-Alanyl-D-alanine. ATP + 2 D-Alanine <=> ADP + Orthophosphate + D-Alanyl-D-alanine (R01150, EC 6.3.2.4). Catalysed by D-alanine-D-alanine ligase: IMCC26134_02620.
trans,trans-Farnesyl diphosphate => di-trans,poly-cis-Undecaprenyl diphosphate. trans,trans-Farnesyl diphosphate + 8 Isopentenyl diphosphate <=> di-trans,poly-cis-Undecaprenyl diphosphate + 8 Diphosphate (R06447, EC 2.5.1.31). Catalysed by undecaprenyl diphosphate synthase: IMCC26134_01660.
di-trans,poly-cis-Undecaprenyl diphosphate => di-trans,poly-cis-Undecaprenyl phosphate. di-trans,poly-cis-Undecaprenyl diphosphate + H2O <=> di-trans,poly-cis-Undecaprenyl phosphate + Orthophosphate (R05627, EC 3.6.1.27). Catalysed by undecaprenyl-diphosphatase: IMCC26134_05660.

[Other genes on the map]
IMCC26134_02605: cell cycle protein [K03588; EC 2.4.99.28]
IMCC26134_14620: cell cycle protein [K05837; EC 2.4.99.28]
IMCC26134_04840: peptidoglycan glycosyltransferase [K05515; EC 3.4.16.4]
IMCC26134_02575: peptidoglycan glycosyltransferase [K03587; EC 3.4.16.4]
